SRR9221893.asm1 (Gibbons-Lab/2021_microbiome_course_data): Cofactor and Prosthetic Group Biosynthesis
Organism: an organism or community that the file does not name
103 reactions and 89 genes.
The model file names no subsystems; reactions are grouped by the subsystem or pathway that their identifiers have in BiGG, VMH, KEGG or MetaCyc, so a group may be only a fragment of its pathway.

1. P-aminobenzoyl-glutamate hydrolase (4ABZGLUH)
   4-aminobenzoyl-glutamate + H2O ⇌ 4-Aminobenzoate + L-Glutamate  (cytosol)
   Genes: k79_68_142 and k79_92_207

2. Dihydropteroate synthase (DHPS2), EC 2.5.1.15
   4-Aminobenzoate + 6-hydroxymethyl-dihydropterin pyrophosphate → Dihydropteroate + Diphosphate  (cytosol)
   Genes: k79_41_55
   Rhea 19949, 19950; KEGG R03067; MetaNetX MNXR140085

3. Dihydrofolate synthase (DHFS), EC 6.3.2.12, 6.3.2.17
   ATP + Dihydropteroate + L-Glutamate → ADP + 7,8-Dihydrofolate + H+ + Phosphate  (cytosol)
   Genes: k79_66_42
   Rhea 23584, 23585; KEGG R02237; MetaNetX MNXR140043

4. Dihydrofolate reductase (DHFR), EC 1.5.1.3
   7,8-Dihydrofolate + H+ + Nicotinamide adenine dinucleotide phosphate - reduced ⇌ Nicotinamide adenine dinucleotide phosphate + 5,6,7,8-Tetrahydrofolate  (cytosol)
   Genes: k79_41_55 or k79_44_38 or k79_63_53 or k79_63_54 or k79_92_226
   Rhea 15009, 15010; KEGG R00939; MetaNetX MNXR97401

5. Glutamyl-tRNA synthetase (GLUTRS), EC 6.1.1.17, 6.1.1.24
   ATP + L-Glutamate + TRNA (Glu) → AMP + L-Glutamyl-tRNA(Glu) + Diphosphate  (cytosol)
   Genes: k79_100_9 or k79_92_10
   KEGG R05578; MetaNetX MNXR100295

6. Glutamyl-tRNA reductase (GLUTRR), EC 1.2.1.70
   L-Glutamyl-tRNA(Glu) + H+ + Nicotinamide adenine dinucleotide phosphate - reduced → L-Glutamate 1-semialdehyde + Nicotinamide adenine dinucleotide phosphate + TRNA (Glu)  (cytosol)
   Genes: k79_69_1
   KEGG R04109; MetaNetX MNXR100294

7. Glutamate-1-semialdehyde aminotransferase (G1SAT), EC 5.4.3.8
   L-Glutamate 1-semialdehyde ⇌ 5-Amino-4-oxopentanoate  (cytosol)
   Genes: k79_69_2
   Rhea 14265, 14266; KEGG R02272; MetaNetX MNXR99850

8. Porphobilinogen synthase (PPBNGS), EC 4.2.1.24
   2 5-Amino-4-oxopentanoate → 2 H2O + H+ + Porphobilinogen  (cytosol)
   Genes: k79_69_6
   Rhea 24064, 24065; KEGG R00036; MetaNetX MNXR103095

9. Hydroxymethylbilane synthase (HMBS), EC 2.5.1.61, 4.3.1.8
   H2O + 4 Porphobilinogen → Hydroxymethylbilane + 4 Ammonium  (cytosol)
   Genes: k79_69_4
   Rhea 13185, 13186; KEGG R00084; MetaNetX MNXR100658

10. Uroporphyrinogen-III synthase (UPP3S), EC 4.2.1.75
   Hydroxymethylbilane → H2O + Uroporphyrinogen III  (cytosol)
   Genes: k79_69_5
   Rhea 18965, 18966; KEGG R03165; MetaNetX MNXR105139

11. Uroporphyrinogen methyltransferase (UPP3MT), EC 2.1.1.107
   2 S-Adenosyl-L-methionine + Uroporphyrinogen III → 2 S-Adenosyl-L-homocysteine + Dihydrosirohydrochlorin + H+  (cytosol)
   Genes: k79_69_5 or (k79_69_5 and k79_69_7)
   Rhea 32459, 32460; KEGG R03194; MetaNetX MNXR105137

12. Sirohydrochlorin dehydrogenase (NAD) (SHCHD2), EC 1.3.1.76
   Dihydrosirohydrochlorin + Nicotinamide adenine dinucleotide → H+ + Nicotinamide adenine dinucleotide - reduced + Sirohydrochlorin  (cytosol)
   Genes: k79_69_5 or k79_69_7 or (k79_69_5 and k79_69_7)
   Rhea 15613, 15614; KEGG R03947; MetaNetX MNXR104373

13. Sirohydrochlorin ferrochelatase (SHCHF), EC 4.99.1.4
   Fe2+ + Sirohydrochlorin → 3 H+ + Siroheme  (cytosol)
   Genes: k79_69_5 or k79_69_7 or (k79_69_5 and k79_69_7)
   Rhea 24360, 24361; KEGG R02864; MetaNetX MNXR104375

14. Uroporphyrinogen decarboxylase (uroporphyrinogen III) (UPPDC1), EC 4.1.1.37
   4 H+ + Uroporphyrinogen III → 4 CO2 + Coproporphyrinogen III  (cytosol)
   Rhea 19865, 19866; KEGG R03197; MetaNetX MNXR105140

15. Coproporphyrinogen oxidase (O2 required) (CPPPGO), EC 1.3.3.3
   Coproporphyrinogen III + 2 H+ + O2 → 2 CO2 + 2 H2O + Protoporphyrinogen IX  (cytosol)
   Genes: k79_60_45 or k79_68_117
   Rhea 18257, 18258; KEGG R03220; MetaNetX MNXR96880

16. Oxygen Independent coproporphyrinogen-III oxidase (CPPPGO2), EC 1.3.98.3, 1.3.99.22
   2 S-Adenosyl-L-methionine + Coproporphyrinogen III → 2 CO2 + 2 5'-Deoxyadenosine + 2 L-Methionine + Protoporphyrinogen IX  (cytosol)
   Genes: k79_60_45 or k79_68_117
   Rhea 15425, 15426; KEGG R06895; MetaNetX MNXR96881

17. 5'-deoxyadenosine nuclosidase (5DOAN)
   5'-Deoxyadenosine + H2O → 5'-deoxyribose + Adenine  (cytosol)
   Genes: k79_60_13
   Rhea 29859, 29860; MetaNetX MNXR95069

18. Pyridoxal 5-phosphate synthase (PYDXS), EC 4.3.3.6
   Glyceraldehyde 3-phosphate + L-Glutamine + D-Ribulose 5-phosphate ⇌ L-Glutamate + 3 H2O + H+ + Phosphate + Pyridoxal 5'-phosphate  (cytosol)
   Genes: k79_100_52 or (k79_100_52 and k79_100_53)
   KEGG R07456; MetaNetX MNXR103369

19. D-alanine transaminase (ALATA_D2)
   D-Alanine + Pyridoxal 5'-phosphate → Pyridoxamine 5'-phosphate + Pyruvate  (cytosol)
   Genes: k79_45_27
   Rhea 28562, 28563; KEGG R01147; MetaNetX MNXR95697

20. Hypothetical enyme (HYPOE), EC 3.1.3.74
   H2O + Pyridoxamine 5'-phosphate → Phosphate + Pyridoxamine  (cytosol)
   Rhea 25135, 25136; KEGG R02494; MetaNetX MNXR100763

21. 1-deoxy-D-xylulose 5-phosphate synthase (DXPS), EC 2.2.1.7
   Glyceraldehyde 3-phosphate + H+ + Pyruvate → CO2 + 1-deoxy-D-xylulose 5-phosphate  (cytosol)
   Genes: k79_19_92 or k79_44_11
   Rhea 12605, 12606; KEGG R05636; MetaNetX MNXR97831

22. 1-deoxy-D-xylulose reductoisomerase (DXPRIi), EC 1.1.1.267
   1-deoxy-D-xylulose 5-phosphate + H+ + Nicotinamide adenine dinucleotide phosphate - reduced → 2-C-methyl-D-erythritol 4-phosphate + Nicotinamide adenine dinucleotide phosphate  (cytosol)
   Genes: k79_1_21
   Rhea 13717, 13718; KEGG R05688; MetaNetX MNXR97830

23. 2-C-methyl-D-erythritol 4-phosphate cytidylyltransferase (MEPCT), EC 2.7.7.60
   2-C-methyl-D-erythritol 4-phosphate + CTP + H+ → 4-(cytidine 5'-diphospho)-2-C-methyl-D-erythritol + Diphosphate  (cytosol)
   Genes: k79_92_3 or k79_92_8
   Rhea 13429, 13430; KEGG R05633; MetaNetX MNXR96807

24. 4-(cytidine 5'-diphospho)-2-C-methyl-D-erythritol kinase (CDPMEK), EC 2.7.1.148
   4-(cytidine 5'-diphospho)-2-C-methyl-D-erythritol + ATP → 2-phospho-4-(cytidine 5'-diphospho)-2-C-methyl-D-erythritol + ADP + H+  (cytosol)
   Genes: k79_83_20
   Rhea 18437, 18438; KEGG R05634; MetaNetX MNXR96558

25. 2-C-methyl-D-erythritol 2,4-cyclodiphosphate synthase (MECDPS), EC 4.6.1.12
   2-phospho-4-(cytidine 5'-diphospho)-2-C-methyl-D-erythritol → 2-C-methyl-D-erythritol 2,4-cyclodiphosphate + CMP  (cytosol)
   Genes: k79_92_8
   Rhea 23864, 23865; KEGG R05637; MetaNetX MNXR101424

26. 2C-methyl-D-erythritol 2,4 cyclodiphosphate dehydratase (MECDPDH2)
   2-C-methyl-D-erythritol 2,4-cyclodiphosphate + Nicotinamide adenine dinucleotide - reduced → 1-hydroxy-2-methyl-2-(E)-butenyl 4-diphosphate + H2O + Nicotinamide adenine dinucleotide  (cytosol)
   Genes: k79_69_90
   MetaNetX MNXR101448

27. 1-hydroxy-2-methyl-2-(E)-butenyl 4-diphosphate reductase (dmpp) (DMPPS), EC 1.17.1.2
   1-hydroxy-2-methyl-2-(E)-butenyl 4-diphosphate + H+ + Nicotinamide adenine dinucleotide - reduced → Dimethylallyl diphosphate + H2O + Nicotinamide adenine dinucleotide  (cytosol)
   Genes: k79_63_29 or k79_69_84
   MetaNetX MNXR97524

28. Dimethylallyltranstransferase (DMATT), EC 2.5.1.1
   Dimethylallyl diphosphate + Isopentenyl diphosphate → Geranyl diphosphate + Diphosphate  (cytosol)
   Genes: k79_19_91 or k79_66_77
   Rhea 22408, 22409; KEGG R01658; MetaNetX MNXR97512

29. Geranyltranstransferase (GRTT), EC 2.5.1.10
   Geranyl diphosphate + Isopentenyl diphosphate → Farnesyl diphosphate + Diphosphate  (cytosol)
   Genes: k79_19_91 or k79_1_19 or k79_66_77
   Rhea 19361, 19362; KEGG R02003; MetaNetX MNXR99634

30. Octaprenyl pyrophosphate synthase (OCTDPS), EC 2.5.1.90
   Farnesyl diphosphate + 5 Isopentenyl diphosphate → All-trans-Octaprenyl diphosphate + 5 Diphosphate  (cytosol)
   Genes: k79_66_77
   Rhea 27798, 27799; KEGG R09248; MetaNetX MNXR102153

31. 1,4-dihydroxy-2-naphthoate octaprenyltransferase (DHNAOT4), EC 2.5.1.74
   1,4-Dihydroxy-2-naphthoate + H+ + All-trans-Octaprenyl diphosphate → 2-Demethylmenaquinol 8 + CO2 + Diphosphate  (cytosol)
   Genes: k79_44_55 and k79_44_56
   Rhea 30099, 30100; MetaNetX MNXR97408

32. S-adenosylmethione:2-demthylmenaquinole methyltransferase (menaquinone 8) (AMMQLT8), EC 2.1.1.163
   2-Demethylmenaquinol 8 + S-Adenosyl-L-methionine → S-Adenosyl-L-homocysteine + H+ + Menaquinol 8  (cytosol)
   Rhea 30063, 30064; MetaNetX MNXR95819

33. Hydroxybenzoate octaprenyltransferase (HBZOPT), EC 2.5.1.39
   4-Hydroxybenzoate + All-trans-Octaprenyl diphosphate → 3-Octaprenyl-4-hydroxybenzoate + Diphosphate  (cytosol)
   Rhea 27782, 27783; KEGG R05615; MetaNetX MNXR100566

34. Octaprenyl-hydroxybenzoate decarboxylase (OPHBDC), EC 4.1.1.98
   3-Octaprenyl-4-hydroxybenzoate + H+ → 2-Octaprenylphenol + CO2  (cytosol)
   Genes: k79_44_54 or k79_44_56 or (k79_44_54 and k79_44_56)
   Rhea 27778, 27779; KEGG R04986; MetaNetX MNXR102201

35. 2-Octaprenylphenol hydroxylase (OPHHX)
   2-Octaprenylphenol + 0.5 O2 → 2-Octaprenyl-6-hydroxyphenol  (cytosol)
   MetaNetX MNXR102203

36. Undecaprenyl diphosphate synthase (UDCPDPS), EC 2.5.1.31
   Farnesyl diphosphate + 8 Isopentenyl diphosphate + H+ → 8 Diphosphate + Undecaprenyl diphosphate  (cytosol)
   Genes: k79_1_19 or (k79_1_19 and k79_66_77)
   MetaNetX MNXR105043

37. 1-hydroxy-2-methyl-2-(E)-butenyl 4-diphosphate reductase (ipdp) (IPDPS), EC 1.17.1.2
   1-hydroxy-2-methyl-2-(E)-butenyl 4-diphosphate + H+ + Nicotinamide adenine dinucleotide - reduced → H2O + Isopentenyl diphosphate + Nicotinamide adenine dinucleotide  (cytosol)
   Genes: k79_63_29 or k79_69_84
   MetaNetX MNXR100874

38. Thiazole phosphate synthesis (THZPSN)
   ATP + L-Cysteine + 1-deoxy-D-xylulose 5-phosphate + L-Tyrosine → 4-Hydroxy-benzyl alcohol + 4-Methyl-5-(2-phosphoethyl)-thiazole + L-Alanine + AMP + CO2 + H2O + H+ + Diphosphate  (cytosol)
   Genes: k79_54_30 or k79_68_33 or k79_68_34
   MetaNetX MNXR104858

39. Thiamine-phosphate diphosphorylase (TMPPP), EC 2.5.1.3
   2-Methyl-4-amino-5-hydroxymethylpyrimidine diphosphate + 4-Methyl-5-(2-phosphoethyl)-thiazole + H+ → Diphosphate + Thiamin monophosphate  (cytosol)
   Genes: k79_62_23 or k79_62_24
   Rhea 22328, 22329; KEGG R03223; MetaNetX MNXR104908

40. Thiamine-phosphate kinase (TMPK), EC 2.7.4.16
   ATP + Thiamin monophosphate → ADP + Thiamine diphosphate  (cytosol)
   Rhea 15913, 15914; KEGG R00617; MetaNetX MNXR104907

41. Thiamin pyrophosphatase (TDP), EC 3.6.1.-, 3.6.1.15
   H2O + Thiamine diphosphate → H+ + Phosphate + Thiamin monophosphate  (cytosol)
   Genes: k79_68_12
   Rhea 27998, 27999; KEGG R00615; MetaNetX MNXR104756

42. Alanine transaminase (ALATA_L2)
   L-Alanine + Pyridoxal 5'-phosphate → Pyridoxamine 5'-phosphate + Pyruvate  (cytosol)
   Genes: k79_45_27
   Rhea 30023, 30024; MetaNetX MNXR95699

43. Pyridoxal 5-phosphate phosphatase (PYDXPP), EC 3.1.3.74
   H2O + Pyridoxal 5'-phosphate → Phosphate + Pyridoxal  (cytosol)
   Genes: k79_62_78 or k79_83_37
   Rhea 20533, 20534; KEGG R00173; MetaNetX MNXR103368

44. 4-aminobenzoate synthase (ADCL), EC 4.1.3.38
   4-amino-4-deoxychorismate → 4-Aminobenzoate + H+ + Pyruvate  (cytosol)
   Genes: k79_60_19
   Rhea 16201, 16202; KEGG R05553; MetaNetX MNXR95436

45. Adenosyl cobinamide kinase (ADOCBIK), EC 2.7.1.156
   Adenosyl cobinamide + ATP → Adenosyl cobinamide phosphate + ADP + H+  (cytosol)
   Genes: k79_47_55
   KEGG R05221; MetaNetX MNXR95465

46. 5-amino-6-(5-phosphoribosylamino)uracil reductase (APRAUR), EC 1.1.1.193
   5-Amino-6-(5'-phosphoribosylamino)uracil + H+ + Nicotinamide adenine dinucleotide phosphate - reduced → 5-Amino-6-(5'-phosphoribitylamino)uracil + Nicotinamide adenine dinucleotide phosphate  (cytosol)
   Genes: k79_5_8
   Rhea 17845, 17846; KEGG R03458; MetaNetX MNXR95898

47. Pyrimidine phosphatase (PMDPHT), EC 3.1.3.-, 3.1.3.104
   5-Amino-6-(5'-phosphoribitylamino)uracil + H2O → 4-(1-D-Ribitylamino)-5-aminouracil + Phosphate  (cytosol)
   Genes: k79_105_53
   Rhea 25197, 25198; KEGG R07280; MetaNetX MNXR96145

48. 3,4-Dihydroxy-2-butanone-4-phosphate synthase (DB4PS), EC 4.1.99.12
   D-Ribulose 5-phosphate → 3,4-dihydroxy-2-butanone 4-phosphate + Formate  (cytosol)
   KEGG R07281; MetaNetX MNXR97178

49. Dihydromonapterin reductase (DHMPTR)
   Dihydromonapterin + H+ + Nicotinamide adenine dinucleotide phosphate - reduced → Nicotinamide adenine dinucleotide phosphate + Tetrahydromonapterin  (cytosol)
   Genes: k79_44_38
   MetaNetX MNXR97405

50. Erythrose 4-phosphate dehydrogenase (E4PD), EC 1.2.1.72
   D-Erythrose 4-phosphate + H2O + Nicotinamide adenine dinucleotide ⇌ 4-Phospho-D-erythronate + 2 H+ + Nicotinamide adenine dinucleotide - reduced  (cytosol)
   Genes: k79_92_85
   Rhea 12056, 12057; KEGG R01825; MetaNetX MNXR97842

51. Erythronate 4-phosphate (4per) dehydrogenase (PERD), EC 1.1.1.290
   4-Phospho-D-erythronate + Nicotinamide adenine dinucleotide ⇌ H+ + Nicotinamide adenine dinucleotide - reduced + 2-Oxo-3-hydroxy-4-phosphobutanoate  (cytosol)
   Genes: k79_42_10
   Rhea 18829, 18830; KEGG R04210; MetaNetX MNXR102495

52. Ferrochelatase (FCLT), EC 4.99.1.1
   Fe2+ + Protoporphyrin → 2 H+ + Protoheme  (cytosol)
   Rhea 22584, 22585; KEGG R00310; MetaNetX MNXR99471

53. GDP diphosphokinase (GDPDPK), EC 2.7.6.5
   ATP + GDP → AMP + H+ + Guanosine 3',5'-bis(diphosphate)  (cytosol)
   Genes: k79_105_68 or k79_63_91
   Rhea 28098, 28099; MetaNetX MNXR100088

54. Guanosine-3',5'-bis(diphosphate) 3'-diphosphatase (PPGPPDP), EC 3.1.7.2
   H2O + Guanosine 3',5'-bis(diphosphate) → GDP + Diphosphate  (cytosol)
   Genes: k79_105_68 or k79_63_91
   Rhea 14253, 14254; KEGG R00336; MetaNetX MNXR103109

55. Glutathione oxidoreductase (GTHOr), EC 1.8.1.7
   Oxidized glutathione + H+ + Nicotinamide adenine dinucleotide phosphate - reduced ⇌ 2 Reduced glutathione + Nicotinamide adenine dinucleotide phosphate  (cytosol)
   Genes: k79_67_1 or k79_92_173
   Rhea 11740, 11741; KEGG R00115; MetaNetX MNXR100098

56. Glutathione hydralase (periplasmic) (GTHRDHpp), EC 3.4.19.13
   Reduced glutathione + H2O → Cys Gly + L-Glutamate  (periplasm)
   Rhea 28807, 28808; KEGG R00494; MetaNetX MNXR100136

57. GTP cyclohydrolase I (GTPCI), EC 3.5.4.16
   GTP + H2O → 2-Amino-4-hydroxy-6-(erythro-1,2,3-trihydroxypropyl)dihydropteridine triphosphate + Formate + H+  (cytosol)
   Genes: k79_19_61 or k79_68_97
   Rhea 17473, 17474; KEGG R00424; MetaNetX MNXR100453

58. Dihydroneopterin triphosphate pyrophosphatase (DNTPPA), EC 3.6.1.67
   2-Amino-4-hydroxy-6-(erythro-1,2,3-trihydroxypropyl)dihydropteridine triphosphate + H2O → Dihydroneopterin monophosphate + H+ + Diphosphate  (cytosol)
   Genes: k79_47_75 or k79_62_9 or k79_79_8 or k79_80_3
   Rhea 25302, 25303; KEGG R04638; MetaNetX MNXR97680

59. Dihydroneopterin monophosphate dephosphorylase (DNMPPA), EC 3.6.1.-
   Dihydroneopterin monophosphate + H2O → Dihydroneopterin + Phosphate  (cytosol)
   Genes: k79_62_9 or k79_70_72 or k79_79_8 or k79_80_3
   Rhea 25306, 25307; KEGG R04621; MetaNetX MNXR126238

60. Dihydroneopterin aldolase reversible (DHNPA2r), EC 4.1.2.25
   Dihydroneopterin ⇌ 6-hydroxymethyl dihydropterin + Glycolaldehyde  (cytosol)
   Rhea 10540, 10541; KEGG R03504; MetaNetX MNXR125603

61. 6-hydroxymethyl-dihydropterin pyrophosphokinase (HPPK2), EC 2.7.6.3
   6-hydroxymethyl dihydropterin + ATP → 6-hydroxymethyl-dihydropterin pyrophosphate + AMP + H+  (cytosol)
   Genes: k79_41_55 or k79_41_57
   Rhea 11412, 11413; KEGG R03503; MetaNetX MNXR100694

62. GTP diphosphokinase (GTPDPK), EC 2.7.6.5
   ATP + GTP → AMP + Guanosine 3'-diphosphate 5'-triphosphate + H+  (cytosol)
   Genes: k79_105_68 or k79_63_91
   Rhea 22088, 22089; KEGG R00429; MetaNetX MNXR100457

63. Guanosine 3'-diphosphate 5'-triphosphate 3'-diphosphatase (GDPTPDP), EC 3.1.7.2
   Guanosine 3'-diphosphate 5'-triphosphate + H2O → GTP + Diphosphate  (cytosol)
   Genes: k79_63_91
   Rhea 33055, 33056; MetaNetX MNXR100094

64. Guanosine-5'-triphosphate,3'-diphosphate diphosphatase (GTPDPDP), EC 3.6.1.11, 3.6.1.40
   Guanosine 3'-diphosphate 5'-triphosphate + H2O → H+ + Phosphate + Guanosine 3',5'-bis(diphosphate)  (cytosol)
   Genes: k79_62_89
   Rhea 13073, 13074; KEGG R03409; MetaNetX MNXR100099

65. Hydroxyethylthiazole kinase (HETZK), EC 2.7.1.50
   4-Methyl-5-(2-hydroxyethyl)-thiazole + ATP → 4-Methyl-5-(2-phosphoethyl)-thiazole + ADP + H+  (cytosol)
   Genes: k79_62_24 or k79_62_25
   Rhea 24212, 24213; KEGG R04448; MetaNetX MNXR100611

66. Hydroxymethylpyrimidine kinase (ATP) (HMPK1), EC 2.7.1.49
   4-Amino-5-hydroxymethyl-2-methylpyrimidine + ATP → 4-Amino-2-methyl-5-phosphomethylpyrimidine + ADP + H+  (cytosol)
   Genes: k79_62_23
   MetaNetX MNXR143164

67. Phosphomethylpyrimidine kinase (PMPK), EC 2.7.4.7
   4-Amino-2-methyl-5-phosphomethylpyrimidine + ATP → 2-Methyl-4-amino-5-hydroxymethylpyrimidine diphosphate + ADP  (cytosol)
   Genes: k79_54_13 or k79_62_23
   MetaNetX MNXR143305

68. 2-Methyl-4-amino-5-hydroxymethylpyrimidine diphosphatase (2MAHMP)
   2-Methyl-4-amino-5-hydroxymethylpyrimidine diphosphate + H2O → 4-Amino-2-methyl-5-phosphomethylpyrimidine + H+ + Phosphate  (cytosol)
   Genes: k79_62_78
   MetaNetX MNXR142616

69. Isochorismate synthase (ICHORS), EC 5.4.4.2
   Chorismate ⇌ Isochorismate  (cytosol)
   Rhea 18985, 18986; KEGG R01717; MetaNetX MNXR100784

70. Isochorismatase (ICHORT), EC 3.3.2.1
   H2O + Isochorismate → 2,3-Dihydro-2,3-dihydroxybenzoate + Pyruvate  (cytosol)
   Genes: k79_60_54
   Rhea 11112, 11113; KEGG R03037; MetaNetX MNXR100785

71. 2,3-dihydro-2,3-dihydroxybenzoate dehydrogenase (DHBD), EC 1.3.1.28
   2,3-Dihydro-2,3-dihydroxybenzoate + Nicotinamide adenine dinucleotide ⇌ 2,3-Dihydroxybenzoate + H+ + Nicotinamide adenine dinucleotide - reduced  (cytosol)
   Genes: k79_106_55 or k79_92_226
   Rhea 23824, 23825; KEGG R01505; MetaNetX MNXR97368

72. L threonine kinase (LTHRK), EC 2.7.1.177
   ATP + L-Threonine → ADP + H+ + L-Threonine O-3-phosphate  (cytosol)
   Genes: k79_47_51 or k79_70_4
   Rhea 33707, 33708; KEGG R06531; MetaNetX MNXR101251

73. L threonine phosphate decarboxylase (THRPDC), EC 4.1.1.81
   H+ + L-Threonine O-3-phosphate → D-1-Aminopropan-2-ol O-phosphate + CO2  (cytosol)
   Genes: k79_47_60
   Rhea 11492, 11493; KEGG R06530; MetaNetX MNXR104843

74. NAD diphosphatase (NADDP), EC 3.6.1.22, 3.6.1.9
   H2O + Nicotinamide adenine dinucleotide → AMP + 2 H+ + NMN  (cytosol)
   Genes: k79_100_11 or k79_41_36 or k79_66_82
   Rhea 11800, 11801; KEGG R00103; MetaNetX MNXR101861

75. Nicotinamide-nucleotide adenylyltransferase (NMNAT), EC 2.7.7.1, 2.7.7.18
   ATP + H+ + NMN → Nicotinamide adenine dinucleotide + Diphosphate  (cytosol)
   Genes: k79_60_12
   Rhea 21360, 21361; KEGG R00137; MetaNetX MNXR95841

76. Nicotinamide-nucleotide amidase (NMNDA), EC 3.5.1.42
   H2O + NMN → Ammonium + Nicotinate D-ribonucleotide  (cytosol)
   Genes: k79_92_86
   Rhea 12400, 12401; KEGG R02322; MetaNetX MNXR101969

77. NAD kinase (NADK), EC 2.7.1.23
   ATP + Nicotinamide adenine dinucleotide → ADP + H+ + Nicotinamide adenine dinucleotide phosphate  (cytosol)
   Genes: k79_105_69
   Rhea 18629, 18630; KEGG R00104; MetaNetX MNXR101882

78. NAD nucleosidase (NADN), EC 3.2.2.5, 3.2.2.6, 3.5.1.-
   H2O + Nicotinamide adenine dinucleotide → ADPribose + H+ + Nicotinamide  (cytosol)
   Rhea 16301, 16302; KEGG R00102; MetaNetX MNXR101888

79. Nicotinamidase (NNAM), EC 3.5.1.19
   H2O + Nicotinamide → Nicotinate + Ammonium  (cytosol)
   Rhea 14545, 14546; KEGG R01268; MetaNetX MNXR101977

80. Nicotinic acid mononucleotide pyrophosphorylase (NAMNPP), EC 6.3.4.21
   ATP + H2O + Nicotinate + 5-Phospho-alpha-D-ribose 1-diphosphate → ADP + Nicotinate D-ribonucleotide + Phosphate + Diphosphate  (cytosol)
   Genes: k79_60_55
   Rhea 36163, 36164; KEGG R01724; MetaNetX MNXR101909

81. NAD synthase (nh3) (NADS1), EC 6.3.1.5, 6.3.5.1
   ATP + Deamino-NAD+ + Ammonium → AMP + H+ + Nicotinamide adenine dinucleotide + Diphosphate  (cytosol)
   Genes: k79_60_11
   Rhea 21188, 21189; KEGG R00189; MetaNetX MNXR101897

82. Naphthoate synthase (NPHS), EC 4.1.3.36
   O-Succinylbenzoyl-CoA → Coenzyme A + 1,4-Dihydroxy-2-naphthoate  (cytosol)
   Rhea 15525, 15526; KEGG R04150; MetaNetX MNXR102012

83. PDBL_3
   Dihydroxyacetone phosphate + L-Glutamine + D-Ribulose 5-phosphate → L-Glutamate + 3 H2O + H+ + Phosphate + Pyridoxal 5'-phosphate  (cytosol)
   Genes: k79_100_52 and k79_100_53

84. PDBL_4
   Dihydroxyacetone phosphate + L-Glutamine + Alpha-D-Ribose 5-phosphate → L-Glutamate + 3 H2O + H+ + Phosphate + Pyridoxal 5'-phosphate  (cytosol)
   Genes: k79_100_52 and k79_100_53

85. Riboflavin synthase (RBFSb), EC 2.5.1.9
   2 6,7-Dimethyl-8-(1-D-ribityl)lumazine → 4-(1-D-Ribitylamino)-5-aminouracil + Riboflavin C17H20N4O6  (cytosol)
   Rhea 20772, 20773; KEGG R00066; MetaNetX MNXR103430

86. Flavin reductase (FLVR), EC 1.5.1.30, 1.5.1.41
   H+ + Nicotinamide adenine dinucleotide phosphate - reduced + Riboflavin C17H20N4O6 → Nicotinamide adenine dinucleotide phosphate + Reduced riboflavin  (cytosol)
   Genes: k79_92_132
   Rhea 19377, 19378; KEGG R05707; MetaNetX MNXR99601

87. Riboflavin kinase (RBFK), EC 2.7.1.26
   ATP + Riboflavin C17H20N4O6 → ADP + FMN C17H19N4O9P + H+  (cytosol)
   Genes: k79_60_43
   Rhea 14357, 14358; KEGG R00549; MetaNetX MNXR103429

88. FMN adenylyltransferase (FMNAT), EC 2.7.7.2
   ATP + FMN C17H19N4O9P + H+ → Flavin adenine dinucleotide oxidized + Diphosphate  (cytosol)
   Genes: k79_60_43
   Rhea 17237, 17238; KEGG R00161; MetaNetX MNXR95501

89. FMN reductase (FMNRx), EC 1.5.1.-, 1.5.1.36, 1.5.1.39, 1.5.1.41, 1.5.1.42
   FMN C17H19N4O9P + H+ + Nicotinamide adenine dinucleotide - reduced → Reduced FMN + Nicotinamide adenine dinucleotide  (cytosol)
   Genes: k79_68_153
   Rhea 21620, 21621; KEGG R05705; MetaNetX MNXR99607

90. FMN reductase (FMNRx2), EC 1.5.1.-, 1.5.1.38, 1.5.1.39
   FMN C17H19N4O9P + H+ + Nicotinamide adenine dinucleotide phosphate - reduced → Reduced FMN + Nicotinamide adenine dinucleotide phosphate  (cytosol)
   Genes: k79_5_17 or k79_68_153 or k79_92_132
   Rhea 21624, 21625; KEGG R05706; MetaNetX MNXR99597

91. L-aspartate oxidase (ASPO4)
   L-Aspartate + Menaquinone 8 → H+ + Iminoaspartate + Menaquinol 8  (cytosol)
   Rhea 29191, 29192; MetaNetX MNXR96092

92. Quinolinate synthase (QULNS), EC 2.5.1.72
   Dihydroxyacetone phosphate + Iminoaspartate → 2 H2O + Phosphate + Quinolinate  (cytosol)
   Rhea 25888, 25889; KEGG R04292; MetaNetX MNXR103400

93. Nicotinate-nucleotide diphosphorylase (carboxylating) (NNDPR), EC 2.4.2.19
   2 H+ + 5-Phospho-alpha-D-ribose 1-diphosphate + Quinolinate → CO2 + Nicotinate D-ribonucleotide + Diphosphate  (cytosol)
   Rhea 12733, 12734; KEGG R03348; MetaNetX MNXR101980

94. 3-methyl-2-oxobutanoate hydroxymethyltransferase (MOHMT), EC 2.1.2.11
   3-Methyl-2-oxobutanoate + H2O + 5,10-Methylenetetrahydrofolate → 2-Dehydropantoate + 5,6,7,8-Tetrahydrofolate  (cytosol)
   Rhea 11824, 11825; KEGG R01226; MetaNetX MNXR101702

95. 2-dehydropantoate 2-reductase (DPR), EC 1.1.1.169
   2-Dehydropantoate + H+ + Nicotinamide adenine dinucleotide phosphate - reduced → Nicotinamide adenine dinucleotide phosphate + (R)-Pantoate  (cytosol)
   Rhea 16233, 16234; KEGG R02472; MetaNetX MNXR97779

96. Pantothenate synthase (PANTS), EC 6.3.2.1
   Beta-Alanine + ATP + (R)-Pantoate → AMP + H+ + (R)-Pantothenate + Diphosphate  (cytosol)
   Genes: k79_63_30
   Rhea 10912, 10913; KEGG R02473; MetaNetX MNXR102345

97. Pantothenate kinase (PNTK), EC 2.7.1.33
   ATP + (R)-Pantothenate → D-4'-Phosphopantothenate + ADP + H+  (cytosol)
   Genes: k79_16_11 or k79_60_15
   Rhea 16373, 16374; KEGG R03018; MetaNetX MNXR103050

98. Phosphopantothenate-cysteine ligase (PPNCL2), EC 6.3.2.5
   D-4'-Phosphopantothenate + CTP + L-Cysteine → N-((R)-4-Phosphopantothenoyl)-L-cysteine + CMP + H+ + Diphosphate  (cytosol)
   Genes: k79_16_10
   Rhea 19397, 19398; KEGG R04231; MetaNetX MNXR103119

99. Phosphopantothenoylcysteine decarboxylase (PPCDC), EC 4.1.1.36
   N-((R)-4-Phosphopantothenoyl)-L-cysteine + H+ → CO2 + Pantetheine 4'-phosphate  (cytosol)
   Genes: k79_16_10
   Rhea 16793, 16794; KEGG R03269; MetaNetX MNXR103098

100. Pantetheine-phosphate adenylyltransferase (PTPATi), EC 2.7.7.3
   ATP + H+ + Pantetheine 4'-phosphate → Dephospho-CoA + Diphosphate  (cytosol)
   Genes: k79_70_77
   Rhea 19801, 19802; KEGG R03035; MetaNetX MNXR95892

101. Dephospho-CoA kinase (DPCOAK), EC 2.7.1.24
   ATP + Dephospho-CoA → ADP + Coenzyme A + H+  (cytosol)
   Genes: k79_66_57
   Rhea 18245, 18246; KEGG R00130; MetaNetX MNXR97762

102. Pyridoxine 5-phosphate phosphatase (PDXPP), EC 3.1.3.74
   H2O + Pyridoxine 5'-phosphate → Phosphate + Pyridoxine  (cytosol)
   Genes: k79_83_37
   Rhea 25112, 25113; KEGG R01911; MetaNetX MNXR102440

103. Pyridoxine kinase (PYDXNK), EC 2.7.1.35
   ATP + Pyridoxine → ADP + H+ + Pyridoxine 5'-phosphate  (cytosol)
   Rhea 25108, 25109; KEGG R01909; MetaNetX MNXR103362

Genes: k79_62_78, k79_68_142, k79_92_207, k79_60_13, k79_60_19, k79_47_55, k79_45_27, k79_5_8, k79_83_20, k79_60_45, k79_68_117, k79_106_55, k79_92_226, k79_41_55, k79_44_38, k79_63_53, k79_63_54, k79_66_42, k79_44_55, k79_44_56, k79_19_91, k79_66_77, k79_63_29, k79_69_84, k79_62_9, k79_70_72, k79_79_8, k79_80_3, k79_47_75, k79_66_57, k79_1_21, k79_19_92, k79_44_11, k79_92_85, k79_92_132, k79_60_43, k79_68_153, k79_5_17, k79_69_2, k79_105_68, k79_63_91, k79_69_1, k79_100_9, k79_92_10, k79_1_19, k79_67_1, k79_92_173, k79_19_61, k79_68_97, k79_62_89, k79_62_24, k79_62_25, k79_69_4, k79_62_23, k79_41_57, k79_60_54, k79_47_51, k79_70_4, k79_69_90, k79_92_8, k79_92_3, k79_100_11, k79_41_36, k79_66_82, k79_105_69, k79_60_11, k79_60_55, k79_60_12, k79_92_86, k79_44_54, k79_63_30, k79_100_52, k79_100_53, k79_83_37, k79_42_10, k79_105_53, k79_54_13, k79_16_11, k79_60_15, k79_69_6, k79_16_10, k79_70_77, k79_69_5, k79_69_7, k79_68_12, k79_47_60, k79_54_30, k79_68_33, k79_68_34